GCF_000203855.3_ASM20385v3_genomic (zimmmermann-kogadeeva-group/GEMsembler): nitric oxide biosynthesis II (mammals)
Organism: an organism or community that the file does not name
6 reactions and 4 genes.

reaction | equation | compartment | EC | gene rule | PMID
rxn00082_c0: N-(omega)-Hydroxyarginine,NADPH:oxygen oxidoreductase | 2 O2 + NADPH + 2 N-(omega)-Hydroxyarginine → 2 H2O + H+ + NADP + 2 Citrulline + 2 NO | cytosol | 1.14.13.39 | NC_004567.2_1397475_1398584 | -
rxn01434_c0: L-Citrulline:L-aspartate ligase (AMP-forming) | ATP + Citrulline + L-Aspartate → PPi + 2 H+ + AMP + L-Argininosuccinate | cytosol | 6.3.4.5 | NC_004567.2_69824_68442 and NC_004567.2_710944_712152 | -
rxn00802_c0: 2-(Nomega-L-arginino)succinate arginine-lyase (fumarate-forming) | L-Argininosuccinate ⇌ Fumarate + L-Arginine | cytosol | 4.3.2.1 | NC_004567.2_712185_713549 | -
rxn00399_c0: L-Arginine,NADPH:oxygen oxidoreductase (nitric-oxide-forming) | 3 O2 + NADPH + 2 L-Arginine → 2 H2O + H+ + NADP + 2 Citrulline + 2 NO | cytosol | 1.14.13.39 | NC_004567.2_1397475_1398584 | -
rxn00400_c0: L-Arginine,NADPH:oxygen oxidoreductase (N-(omega)-hydroxyarginine-forming) | H+ + O2 + NADPH + L-Arginine → H2O + NADP + N-(omega)-Hydroxyarginine | cytosol | 1.14.13.39 | NC_004567.2_1397475_1398584 | -
rxn14058_c0: L-Arginine,NADPH:oxygen oxidoreductase (nitric-oxide-forming) | H+ + 4 O2 + 3 NADPH + 2 L-Arginine → 4 H2O + 3 NADP + 2 Citrulline + 2 NO | cytosol | 1.14.13.39 | NC_004567.2_1397475_1398584 | -

Genes: NC_004567.2_1397475_1398584, NC_004567.2_712185_713549, NC_004567.2_69824_68442, NC_004567.2_710944_712152